Pathway: Metabolic pathways - Diuraphis noxia (Russian wheat aphid) (part 5 of 9)
KEGG pathway dnx01100
Organism: Diuraphis noxia (Russian wheat aphid) (Eukaryotes > Animals > Insects > other Insecta)
Derived from the reference map by orthology, which does not show that the pathway is active here.

## Molybdenum cofactor biosynthesis, GTP => molybdenum cofactor (module M00880, partly present)
2) (8S)-3',8-Cyclo-7,8-dihydroguanosine 5'-triphosphate <=> Precursor Z. Reaction R11372. No gene is listed for this step.
3) Precursor Z <=> Molybdopterin. Precursor Z + 2 Thiocarboxy-[sulfur-carrier protein] <=> Molybdopterin + 2 Sulfur-carrier protein (R09395, EC 2.8.1.12). Catalysed by molybdopterin synthase catalytic subunit: 107162999.
4) Molybdopterin <=> Adenylated molybdopterin. ATP + Molybdopterin <=> Diphosphate + Adenylated molybdopterin (R09726, EC 2.7.7.75). Catalysed by gephyrin: cin (107163862).
5) Adenylated molybdopterin <=> Molybdoenzyme molybdenum cofactor. Adenylated molybdopterin + Molybdate <=> Molybdoenzyme molybdenum cofactor + AMP + H2O (R09735, EC 2.10.1.1). Catalysed by gephyrin: cin.

## GDP-D-Rha4N biosynthesis, Fru-6P => GDP-D-Rha4N (module M01006, partly present)
1) D-Fructose 6-phosphate <=> D-Mannose 6-phosphate. D-Mannose 6-phosphate <=> D-Fructose 6-phosphate (R00772, EC 5.3.1.8). Catalysed by mannose-6-phosphate isomerase: Mpi (107173759).
2) D-Mannose 6-phosphate <=> D-Mannose 1-phosphate. Reaction R01818. No gene is listed for this step.
3) D-Mannose 1-phosphate <=> GDP-mannose. GTP + D-Mannose 1-phosphate <=> Diphosphate + GDP-mannose (R00885, EC 2.7.7.13). Catalysed by mannose-1-phosphate guanylyltransferase: Gmppa (107161362), Gmppb (107165274).
4) GDP-mannose <=> GDP-4-dehydro-6-deoxy-D-mannose. Reaction R00888 (Gmd), as in step 1 of module M01016.
5) GDP-4-dehydro-6-deoxy-D-mannose <=> GDP-4-amino-4,6-dideoxy-alpha-D-mannose. Reaction R10460. No gene is listed for this step.

## Inositol phosphate metabolism, Ins(1,3,4)P3 => phytate (module M00132, partly present)
1) 1D-myo-Inositol 1,3,4-trisphosphate <=> 1D-myo-Inositol 1,3,4,6-tetrakisphosphate. ATP + 1D-myo-Inositol 1,3,4-trisphosphate <=> ADP + 1D-myo-Inositol 1,3,4,6-tetrakisphosphate (R03429, EC 2.7.1.159). Catalysed by inositol-1,3,4-trisphosphate 5/6-kinase / inositol-tetrakisphosphate 1-kinase: 107163234.
2) 1D-myo-Inositol 1,3,4,6-tetrakisphosphate <=> 1D-myo-Inositol 1,3,4,5,6-pentakisphosphate. Reaction R03478. No gene is listed for this step.
3) 1D-myo-Inositol 1,3,4,5,6-pentakisphosphate <=> Phytic acid. Phytic acid + ADP <=> 1D-myo-Inositol 1,3,4,5,6-pentakisphosphate + ATP (R05202, EC 2.7.1.158). Catalysed by inositol-pentakisphosphate 2-kinase: Ipk1 (107163853).

## Glycosaminoglycan biosynthesis, chondroitin sulfate backbone (module M00058, partly present)
1) (Gal)2 (GlcA)1 (Xyl)1 (Ser)1 <=> (Gal)2 (GalNAc)1 (GlcA)1 (Xyl)1 (Ser)1. Reaction R05929. No gene is listed for this step.
2) (Gal)2 (GalNAc)1 (GlcA)1 (Xyl)1 (Ser)1 <=> (Gal)2 (GalNAc)1 (GlcA)2 (Xyl)1 (Ser)1. UDP-D-glucuronate + G00158 <=> UDP + G00159 (R05931, EC 2.4.1.226). Catalysed by chondroitin polymerizing factor: Chpf (107162583); chondroitin sulfate synthase: 107165880.
3) (Gal)2 (GalNAc)1 (GlcA)2 (Xyl)1 (Ser)1 <=> (Gal)2 (GalNAc)2 (GlcA)2 (Xyl)1 (Ser)1. UDP-N-acetyl-D-galactosamine + G00159 <=> UDP + G00160 (R05932, EC 2.4.1.175). Catalysed by chondroitin polymerizing factor: Chpf; chondroitin sulfate synthase: 107165880.

## Melatonin biosynthesis, animals, tryptophan => serotonin => melatonin (module M00037, partly present)
1) L-Tryptophan <=> 5-Hydroxy-L-tryptophan. Tetrahydrobiopterin + L-Tryptophan + Oxygen <=> 5-Hydroxy-L-tryptophan + Dihydrobiopterin + H2O (R01814, EC 1.14.16.4). Catalysed by tryptophan 5-monooxygenase: Trhn (107164769).
2) 5-Hydroxy-L-tryptophan <=> Serotonin. 5-Hydroxy-L-tryptophan <=> Serotonin + CO2 (R02701, EC 4.1.1.28). Catalysed by aromatic-L-amino-acid/L-tryptophan decarboxylase: Ddc, 107169340.
3) Serotonin <=> N-Acetylserotonin. Reaction R02911. No gene is listed for this step.
4) N-Acetylserotonin <=> Melatonin. Reaction R03130. No gene is listed for this step.

## Glutathione biosynthesis, glutamate => glutathione (module M00118, partly present)
1) L-Glutamate <=> gamma-L-Glutamyl-L-cysteine. ATP + L-Glutamate + L-Cysteine <=> ADP + Orthophosphate + gamma-L-Glutamyl-L-cysteine (R00894, EC 6.3.2.2). Catalysed by glutamate---cysteine ligase catalytic subunit: Gclc (107162321).
2) gamma-L-Glutamyl-L-cysteine <=> Glutathione. ATP + gamma-L-Glutamyl-L-cysteine + Glycine <=> ADP + Orthophosphate + Glutathione (R00497, EC 6.3.2.3). Catalysed by glutathione synthase: 107173843.

## Chondroitin sulfate degradation (module M00077, partly present)
1) (GalNAc)2 (GlcA)1 (S)2 <=> (GalNAc)2 (GlcA)1 (S)1. G12336 + H2O <=> G13043 + Sulfate (R07823, EC 3.1.6.12). Catalysed by arylsulfatase B: 107165744, 107168015, 107169055.
2) (GalNAc)2 (GlcA)1 (S)1 <=> DWA-2. G13043 + H2O <=> DWA-2 + N-Acetylgalactosamine (R07824, EC 3.2.1.35). Catalysed by hyaluronoglucosaminidase: 107173173.

## Phosphatidylethanolamine (PE) biosynthesis, PA => PS => PE (module M00093, partly present)
1) Phosphatidate <=> CDP-diacylglycerol. CTP + Phosphatidate <=> Diphosphate + CDP-diacylglycerol (R01799, EC 2.7.7.41). Catalysed by phosphatidate cytidylyltransferase: Cds (107173911).
2) CDP-diacylglycerol <=> Phosphatidylserine. Reaction R01800. No gene is listed for this step.
3) Phosphatidylserine <=> Phosphatidylethanolamine. Phosphatidylserine <=> Phosphatidylethanolamine + CO2 (R02055, EC 4.1.1.65). Catalysed by phosphatidylserine decarboxylase: Pisd (107173722).

## Neurosporaxanthin biosynthesis, fungi, lycopene => neurosporaxanthin (module M01042, partly present)
1) Lycopene <=> 3,4-Dehydrolycopene. Lycopene + Reduced acceptor + Oxygen <=> 3,4-Dehydrolycopene + Acceptor + H2O (R07518, EC 1.3.99.30). Catalysed by phytoene desaturase (3,4-didehydrolycopene-forming): 107165446.
2) 3,4-Dehydrolycopene <=> Torulene (R10508, EC 5.5.1.19). Catalysed by 15-cis-phytoene synthase / lycopene beta-cyclase: 107165434, 107165441, 107165442, 107165443, 107165458.
3) Torulene <=> 4'-Apo-beta,psi-caroten-4'-al. Reaction R09782. No gene is listed for this step.
4) 4'-Apo-beta,psi-caroten-4'-al <=> Neurosporaxanthin. Reaction R09783. No gene is listed for this step.

## Further reactions
- (25R)-3alpha,7alpha,12alpha-Trihydroxy-5beta-cholestan-26-oyl-CoA <=> (25S)-3alpha,7alpha,12alpha-Trihydroxy-5beta-cholestan-26-oyl-CoA (R08734, EC 5.1.99.4). Catalysed by alpha-methylacyl-CoA racemase: Amacr (107163423).
- (25R)-3alpha,7alpha-Dihydroxy-5beta-cholestanoyl-CoA <=> (25S)-3alpha,7alpha-Dihydroxy-5beta-cholestanoyl-CoA (R08739, EC 5.1.99.4). Catalysed by alpha-methylacyl-CoA racemase: Amacr.
- Delta7-Avenasterol <=> 5-Dehydroavenasterol. Delta7-Avenasterol + 2 Ferrocytochrome b5 + Oxygen + 2 H+ <=> 5-Dehydroavenasterol + 2 Ferricytochrome b5 + 2 H2O (R07486, EC 1.14.19.20). Catalysed by Delta7-sterol 5-desaturase: 107172322.
- Isofucosterol <=> beta-Sitosterol. Isofucosterol + NADPH + H+ <=> beta-Sitosterol + NADP+ (R07488, EC 1.3.1.-). Catalysed by Delta24-sterol reductase: 107163118.
- Episterol <=> 5-Dehydroepisterol. Episterol + 2 Ferrocytochrome b5 + Oxygen + 2 H+ <=> 5-Dehydroepisterol + 2 Ferricytochrome b5 + 2 H2O (R07491, EC 1.14.19.20). Catalysed by Delta7-sterol 5-desaturase: 107172322.
- 24-Methylenecholesterol <=> Campesterol. 24-Methylenecholesterol + NADPH + H+ <=> Campesterol + NADP+ (R07493, EC 1.3.1.-). Catalysed by Delta24-sterol reductase: 107163118.
- 4,4-Dimethyl-5alpha-cholesta-8,14,24-trien-3beta-ol <=> 14-Demethyllanosterol. 14-Demethyllanosterol + NADP+ <=> 4,4-Dimethyl-5alpha-cholesta-8,14,24-trien-3beta-ol + NADPH + H+ (R05639, EC 1.3.1.70). Catalysed by Delta14-sterol reductase (lamin-B receptor): LBR (107169292).
- Zymosterol <=> 5alpha-Cholest-8-en-3beta-ol. Zymosterol + NADPH + H+ <=> 5alpha-Cholest-8-en-3beta-ol + NADP+ (R07498, EC 1.3.1.72). Catalysed by Delta24-sterol reductase: 107163118.
- Lathosterol <=> 7-Dehydrocholesterol. Lathosterol + 2 Ferrocytochrome b5 + Oxygen + 2 H+ <=> 7-Dehydrocholesterol + 2 Ferricytochrome b5 + 2 H2O (R07215, EC 1.14.19.20). Catalysed by Delta7-sterol 5-desaturase: 107172322.
- OPC8-CoA <=> trans-2-Enoyl-OPC8-CoA. OPC8-CoA + FAD <=> trans-2-Enoyl-OPC8-CoA + FADH2 (R07888, EC 1.3.3.6). Catalysed by acyl-CoA oxidase: 107168681, 107169462, ACOX1.
- OPC6-CoA <=> trans-2-Enoyl-OPC6-CoA. OPC6-CoA + FAD <=> trans-2-Enoyl-OPC6-CoA + FADH2 (R07892, EC 1.3.3.6). Catalysed by acyl-CoA oxidase: 107168681, 107169462, ACOX1.
- OPC4-CoA <=> trans-2-Enoyl-OPC4-CoA. OPC4-CoA + FAD <=> trans-2-Enoyl-OPC4-CoA + FADH2 (R07896, EC 1.3.3.6). Catalysed by acyl-CoA oxidase: 107168681, 107169462, ACOX1.
- 4-Coumarate <=> p-Coumaroyl-CoA. ATP + 4-Coumarate + CoA <=> AMP + Diphosphate + p-Coumaroyl-CoA (R01616, EC 6.2.1.12). Catalysed by 4-coumarate--CoA ligase: pdgy (107167900), 107170213, 107173003, 107173790.
- Pyruvate <=> Oxaloacetate. ATP + Pyruvate + HCO3- <=> ADP + Orthophosphate + Oxaloacetate (R00344, EC 6.4.1.1). Catalysed by pyruvate carboxylase: PCB (107173894).
- Citrate <=> Acetyl-CoA. ATP + Citrate + CoA <=> ADP + Orthophosphate + Acetyl-CoA + Oxaloacetate (R00352, EC 2.3.3.8). Catalysed by ATP citrate (pro-S)-lyase: ATPCL (107173542).
- 2-Oxoglutarate <=> L-Glutamate. L-Glutamate + NADP+ + H2O <=> 2-Oxoglutarate + Ammonia + NADPH + H+ (R00248, EC 1.4.1.3). Catalysed by glutamate dehydrogenase (NAD(P)+): Gdh (107173382).
- D-Erythrose 4-phosphate + Glycerone phosphate <=> Sedoheptulose 1,7-bisphosphate. Sedoheptulose 1,7-bisphosphate <=> Glycerone phosphate + D-Erythrose 4-phosphate (R01829, EC 4.1.2.13). Catalysed by fructose-bisphosphate aldolase, class I: Ald1.
- 3-Methyl-2-oxobutanoic acid <=> L-Valine. L-Valine + 2-Oxoglutarate <=> 3-Methyl-2-oxobutanoic acid + L-Glutamate (R01214, EC 2.6.1.42). Catalysed by branched-chain amino acid aminotransferase: Bcat.
- (S)-3-Methyl-2-oxopentanoic acid <=> L-Isoleucine. L-Isoleucine + 2-Oxoglutarate <=> (S)-3-Methyl-2-oxopentanoic acid + L-Glutamate (R02199, EC 2.6.1.42). Catalysed by branched-chain amino acid aminotransferase: Bcat.
- Dolichyl phosphate D-mannose + [Protein]-L-serine <=> (Man)1 (Ser/Thr)1. Dolichyl phosphate D-mannose + [Protein]-L-serine <=> Dolichyl phosphate + G13027 (R07620, EC 2.4.1.109). Catalysed by dolichyl-phosphate-mannose-protein mannosyltransferase: rt (107164626).
- (GalNAc)1 (GlcNAc)1 (Man)1 (Rib-ol)2 (Xyl)1 (P)3 (Ser/Thr)1 <=> (GalNAc)1 (GlcA)1 (GlcNAc)1 (Man)1 (Rib-ol)2 (Xyl)1 (P)3 (Ser/Thr)1. G13095 + UDP-D-glucuronate <=> G13096 + UDP (R12296, EC 2.4.1.-). Catalysed by beta-1,4-glucuronyltransferase 1: 107161957, 107163628.
- (GalNAc)1 (GlcA)1 (GlcNAc)1 (Man)1 (Rib-ol)2 (Xyl)1 (P)3 (Ser/Thr)1 <=> (GalNAc)1 (GlcA)1 (GlcNAc)1 (Man)1 (Rib-ol)2 (Xyl)2 (P)3 (Ser/Thr)1. G13096 + UDP-D-xylose <=> G13097 + UDP (R12297, EC 2.4.2.-). Catalysed by glycosyltransferase-like protein LARGE: 107167770, 107171030.
- (GalNAc)1 (GlcA)1 (GlcNAc)1 (Man)1 (Rib-ol)2 (Xyl)2 (P)3 (Ser/Thr)1 <=> (GalNAc)1 (GlcA)2 (GlcNAc)1 (Man)1 (Rib-ol)2 (Xyl)2 (P)3 (Ser/Thr)1. G13097 + UDP-D-glucuronate <=> G13098 + UDP (R12298, EC 2.4.1.-). Catalysed by glycosyltransferase-like protein LARGE: 107167770, 107171030.
- D-Glycerate <=> 2-Phospho-D-glycerate. D-Glycerate + ATP <=> 2-Phospho-D-glycerate + ADP (R08572, EC 2.7.1.165). Catalysed by glycerate 2-kinase: 107171079.
- L-Glutamate <=> L-Glutamyl-tRNA(Glu). tRNA(Glu) + L-Glutamate + ATP <=> L-Glutamyl-tRNA(Glu) + Diphosphate + AMP (R05578, EC 6.1.1.17). Catalysed by glutamyl-tRNA synthetase: 107164896, GluRS-m (107170309); bifunctional glutamyl/prolyl-tRNA synthetase: 107168838.
- Malonyl-[acp] methyl ester <=> 3-Ketoglutaryl-[acp] methyl ester. Malonyl-[acp] methyl ester + Malonyl-[acyl-carrier protein] <=> 3-Ketoglutaryl-[acp] methyl ester + CO2 + Acyl-carrier protein (R10115, EC 2.3.1.179). Catalysed by 3-oxoacyl-[acyl-carrier-protein] synthase II: 107162403.
- Glutaryl-[acp] methyl ester <=> 3-Ketopimeloyl-[acp] methyl ester. Glutaryl-[acp] methyl ester + Malonyl-[acyl-carrier protein] <=> 3-Ketopimeloyl-[acp] methyl ester + CO2 + Acyl-carrier protein (R10119, EC 2.3.1.179). Catalysed by 3-oxoacyl-[acyl-carrier-protein] synthase II: 107162403.
- Uridine <=> alpha-D-Ribose 1-phosphate. Uridine + Orthophosphate <=> Uracil + alpha-D-Ribose 1-phosphate (R01876, EC 2.4.2.3). Catalysed by uridine phosphorylase: 107168459.
- Riboflavin <=> FMN. ATP + Riboflavin <=> ADP + FMN (R00549, EC 2.7.1.26). Catalysed by riboflavin kinase: Rfk (107161781).
- FMN <=> FAD. ATP + FMN <=> Diphosphate + FAD (R00161, EC 2.7.7.2). Catalysed by FAD synthetase: 107165081.
- 5-Methoxy-2-methyl-3-(all-trans-polyprenyl)benzene-1,4-diol <=> 3-Demethylubiquinol. 5-Methoxy-2-methyl-3-(all-trans-polyprenyl)benzene-1,4-diol + Reduced acceptor + Oxygen <=> 3-Demethylubiquinol + Acceptor + H2O (R12067, EC 1.14.99.60). Catalysed by 3-demethoxyubiquinol 3-hydroxylase: Coq7.
- L-Cystathionine <=> L-Homocysteine. L-Cystathionine + H2O <=> L-Homocysteine + Ammonia + Pyruvate (R01286, EC 4.4.1.13). Catalysed by kynurenine---oxoglutarate transaminase / cysteine-S-conjugate beta-lyase / glutamine---phenylpyruvate transaminase: 107161360, 107161381.
- (GlcA)2 (GlcN)1 (GlcNAc)1 (S)2 <=> (GlcA)2 (GlcNAc)2 (S)2. Acetyl-CoA + G13037 <=> CoA + G13038 (R07815, EC 2.3.1.78). Catalysed by heparan-alpha-glucosaminide N-acetyltransferase: Hgsnat (107170094).
- (GlcA)2 (GlcNAc)1 (S)1 <=> (GlcA)1 (GlcNAc)1 (S)1. G13040 + H2O <=> G09660 + D-Glucuronate (R07818, EC 3.2.1.31). Catalysed by beta-glucuronidase: 107169300, 107174037.
- 5-Carboxy-2-pentenoyl-CoA <=> (3S)-3-Hydroxyadipyl-CoA. 5-Carboxy-2-pentenoyl-CoA + H2O <=> (3S)-3-Hydroxyadipyl-CoA (R06942, EC 4.2.1.17). Catalysed by enoyl-CoA hydratase: 107167990; enoyl-CoA hydratase / long-chain 3-hydroxyacyl-CoA dehydrogenase: Mtpalpha.
- (3S)-3-Hydroxyadipyl-CoA <=> 3-Oxoadipyl-CoA. (3S)-3-Hydroxyadipyl-CoA + NAD+ <=> 3-Oxoadipyl-CoA + NADH + H+ (R06941, EC 1.1.1.35). Catalysed by 3-hydroxyacyl-CoA dehydrogenase: 107169133.
- Oxaloacetate <=> L-Aspartate. L-Aspartate + 2-Oxoglutarate <=> Oxaloacetate + L-Glutamate (R00355, EC 2.6.1.1). Catalysed by aspartate aminotransferase, cytoplasmic: Got1 (107173437); aspartate aminotransferase, mitochondrial: Got2 (107162363).
- Pyruvate <=> L-Alanine. L-Alanine + 2-Oxoglutarate <=> Pyruvate + L-Glutamate (R00258, EC 2.6.1.2). Catalysed by alanine transaminase: 107166280.
- 7,8-Dihydroneopterin 3'-triphosphate <=> 6-Carboxy-5,6,7,8-tetrahydropterin. 7,8-Dihydroneopterin 3'-triphosphate + H2O <=> 6-Carboxy-5,6,7,8-tetrahydropterin + Acetaldehyde + Triphosphate (R09959, EC 4.1.2.50). Catalysed by 6-pyruvoyltetrahydropterin/6-carboxytetrahydropterin synthase: pr.
- Acetate <=> Acetyl-CoA. ATP + Acetate + CoA <=> AMP + Diphosphate + Acetyl-CoA (R00235, EC 6.2.1.1). Catalysed by acetyl-CoA synthetase: AcCoAS (107172027).
- L-Gulonate <=> L-Gulono-1,4-lactone. L-Gulono-1,4-lactone + H2O <=> L-Gulonate (R02933, EC 3.1.1.17). Catalysed by gluconolactonase: 107163158.
- 2-Oxo-3-hydroxy-4-phosphobutanoate <=> O-Phospho-4-hydroxy-L-threonine. O-Phospho-4-hydroxy-L-threonine + 2-Oxoglutarate <=> 2-Oxo-3-hydroxy-4-phosphobutanoate + L-Glutamate (R05085, EC 2.6.1.52). Catalysed by phosphoserine aminotransferase: 107162491.
- Thiamin monophosphate <=> Thiamine. Thiamin monophosphate + H2O <=> Thiamine + Orthophosphate (R02135, EC 3.1.3.1, 3.1.3.2). Catalysed by alkaline phosphatase: 107162684, 107162694, 107162704, 107162730, 107162976, 107163412, 107170169; low molecular weight phosphotyrosine protein phosphatase: 107169239.
- Thiamine <=> Thiamin diphosphate. ATP + Thiamine <=> AMP + Thiamin diphosphate (R00619, EC 2.7.6.2). Catalysed by thiamine pyrophosphokinase: 107166667.
- L-Tryptophan <=> Tryptamine. L-Tryptophan <=> Tryptamine + CO2 (R00685, EC 4.1.1.105, 4.1.1.28). Catalysed by aromatic-L-amino-acid/L-tryptophan decarboxylase: Ddc, 107169340.
- [Protein]-L-serine + UDP-N-acetyl-D-galactosamine <=> Tn antigen. UDP-N-acetyl-D-galactosamine + [Protein]-L-serine <=> UDP + Tn antigen (R05907, EC 2.4.1.41). Catalysed by polypeptide N-acetylgalactosaminyltransferase: Pgant7 (107163943), Pgant9 (107167795), Pgant5 (107168812), 107168813, Pgant2 (107168931), 107169977, 107170455.
- Tn antigen <=> Thomsen-Friedenreich antigen. UDP-D-galactose + Tn antigen <=> UDP + Thomsen-Friedenreich antigen (R05908, EC 2.4.1.122). Catalysed by glycoprotein-N-acetylgalactosamine 3-beta-galactosyltransferase: 107167669; C1GALT1-specific chaperone 1: 107170403.
- L-Cystathionine <=> L-Cysteine. L-Cystathionine + H2O <=> L-Cysteine + Ammonia + 2-Oxobutanoate (R01001, EC 4.4.1.1). Catalysed by cystathionine gamma-lyase: Cth (107169464), 107169465, 107170564.
- N-Acetyl-D-mannosamine 6-phosphate <=> N-Acetylneuraminate 9-phosphate. N-Acetylneuraminate 9-phosphate + Orthophosphate <=> N-Acetyl-D-mannosamine 6-phosphate + Phosphoenolpyruvate + H2O (R04435, EC 2.5.1.56, 2.5.1.57). Catalysed by sialic acid synthase: 107161705.
- N-Acetylneuraminate <=> CMP-N-acetylneuraminate. CTP + N-Acetylneuraminate <=> Diphosphate + CMP-N-acetylneuraminate (R01117, EC 2.7.7.43). Catalysed by N-acylneuraminate/3-deoxy-D-glycero-D-galacto-nononate cytidylyltransferase: Csas (107172003).
- L-Tyrosine <=> Tyramine. L-Tyrosine <=> Tyramine + CO2 (R00736, EC 4.1.1.28). Catalysed by aromatic-L-amino-acid/L-tryptophan decarboxylase: Ddc, 107169340.
- Ammonia <=> L-Glutamine. ATP + L-Glutamate + Ammonia <=> ADP + Orthophosphate + L-Glutamine (R00253, EC 6.3.1.2). Catalysed by glutamine synthetase: Gs2 (107162256).
- (2R)-3-Sulfolactate <=> 3-Sulfopyruvate. (2R)-3-Sulfolactate + NAD+ <=> 3-Sulfopyruvate + NADH + H+ (R07136, EC 1.1.1.37). Catalysed by malate dehydrogenase: Mdh1; malate dehydrogenase: Mdh2.
- N-Acetylornithine <=> L-Ornithine. N-Acetylornithine + H2O <=> Acetate + L-Ornithine (R00669, EC 3.5.1.14). Catalysed by aminoacylase: 107171543, 107171544.
- L-Tyrosine <=> 3-(4-Hydroxyphenyl)pyruvate. L-Tyrosine + 2-Oxoglutarate <=> 3-(4-Hydroxyphenyl)pyruvate + L-Glutamate (R00734, EC 2.6.1.1). Catalysed by aspartate aminotransferase, cytoplasmic: Got1; aspartate aminotransferase, mitochondrial: Got2.
- 4-Fumarylacetoacetate <=> Acetoacetate + Fumarate. Acetoacetate + Fumarate <=> 4-Fumarylacetoacetate + H2O (R01364, EC 3.7.1.2). Catalysed by fumarylacetoacetase: Faa (107173462).
- L-Aspartate <=> beta-Alanine. L-Aspartate <=> beta-Alanine + CO2 (R00489, EC 4.1.1.11, 4.1.1.15). Catalysed by glutamate decarboxylase: Gad1; sulfinoalanine decarboxylase / aspartate 1-decarboxylase: b (107167358).
- Acetoacetate <=> (R)-3-Hydroxybutanoate. (R)-3-Hydroxybutanoate + NAD+ <=> Acetoacetate + NADH + H+ (R01361, EC 1.1.1.30). Catalysed by 3-hydroxybutyrate dehydrogenase: 107163785.
- Spermine <=> 3-Aminopropanal. Spermine + Oxygen + H2O <=> Spermidine + 3-Aminopropanal + Hydrogen peroxide (R09076, EC 1.5.3.16). Catalysed by spermine oxidase: 107162264, 107165826.
- 3-Aminopropanal <=> beta-Alanine. 3-Aminopropanal + NAD+ + H2O <=> beta-Alanine + NADH + H+ (R00904, EC 1.2.1.3). Catalysed by aldehyde dehydrogenase (NAD+): Aldh-III, 107163697, 107163716, Aldh; aldehyde dehydrogenase family 7 member A1: Aldh7A1.
- N-Acetyl-alpha-D-galactosamine 1-phosphate <=> UDP-N-acetyl-D-galactosamine. UTP + N-Acetyl-alpha-D-galactosamine 1-phosphate <=> Diphosphate + UDP-N-acetyl-D-galactosamine (R10183, EC 2.7.7.83). Catalysed by UDP-N-acetylglucosamine/UDP-N-acetylgalactosamine diphosphorylase: mmy.
- Lycopene <=> gamma-Carotene (R05341, EC 5.5.1.19). Catalysed by 15-cis-phytoene synthase / lycopene beta-cyclase: 107165434, 107165441, 107165442, 107165443, 107165458.
- Androstenedione <=> Testosterone. Testosterone + NAD+ <=> Androstenedione + NADH + H+ (R01836, EC 1.1.1.239). Catalysed by 17beta-estradiol 17-dehydrogenase / 3alpha(17beta)-hydroxysteroid dehydrogenase (NAD+) / 3-oxoacyl-[acyl-carrier protein] reductase alpha subunit: 107168454.
- Testosterone <=> Dihydrotestosterone. Dihydrotestosterone + NADP+ <=> Testosterone + NADPH + H+ (R02497, EC 1.3.1.22). Catalysed by 3-oxo-5-alpha-steroid 4-dehydrogenase 3 / polyprenol reductase: 107161937, 107171225.
- N4-Acetylaminobutanal <=> 4-Acetamidobutanoate. N4-Acetylaminobutanal + NAD+ + H2O <=> 4-Acetamidobutanoate + NADH + H+ (R05050, EC 1.2.1.3). Catalysed by aldehyde dehydrogenase (NAD+): Aldh-III, 107163697, 107163716, Aldh; aldehyde dehydrogenase family 7 member A1: Aldh7A1.
- (S)-Malate <=> Pyruvate + CO2. (S)-Malate + NADP+ <=> Pyruvate + CO2 + NADPH + H+ (R00216, EC 1.1.1.40). Catalysed by malate dehydrogenase (oxaloacetate-decarboxylating)(NADP+): 107164557, Men (107164574).
- Sulfate <=> Adenylyl sulfate. ATP + Sulfate <=> Diphosphate + Adenylyl sulfate (R00529, EC 2.7.7.4). Catalysed by 3'-phosphoadenosine 5'-phosphosulfate synthase: Papss (107162772).
- Adenylyl sulfate <=> 3'-Phosphoadenylyl sulfate. ATP + Adenylyl sulfate <=> ADP + 3'-Phosphoadenylyl sulfate (R00509, EC 2.7.1.25). Catalysed by 3'-phosphoadenosine 5'-phosphosulfate synthase: Papss.
- 2,5-Dioxopentanoate <=> 2-Oxoglutarate. 2,5-Dioxopentanoate + NADP+ + H2O <=> 2-Oxoglutarate + NADPH + H+ (R00264, EC 1.2.1.3). Catalysed by aldehyde dehydrogenase (NAD+): Aldh-III, 107163697, 107163716, Aldh.
- GMP <=> Guanosine. GMP + H2O <=> Guanosine + Orthophosphate (R01227, EC 3.1.3.5). Catalysed by 5'-nucleotidase: Nt5b, 107169903; 5'-nucleotidase: 107163953, 107164185, 107164190, 107164875, 107165333.
- gamma-Carotene <=> beta-Carotene (R03824, EC 5.5.1.19). Catalysed by 15-cis-phytoene synthase / lycopene beta-cyclase: 107165434, 107165441, 107165442, 107165443, 107165458.
- Phenylpyruvate <=> L-Phenylalanine. L-Phenylalanine + 2-Oxoglutarate <=> Phenylpyruvate + L-Glutamate (R00694, EC 2.6.1.1). Catalysed by aspartate aminotransferase, cytoplasmic: Got1; aspartate aminotransferase, mitochondrial: Got2.
- L-Glutamate 5-semialdehyde <=> L-Glutamate. L-Glutamate 5-semialdehyde + NADP+ + H2O <=> L-Glutamate + NADPH + H+ (R13148, EC 1.2.1.88). Catalysed by 1-pyrroline-5-carboxylate dehydrogenase: P5CDh1 (107174151).
- D-Mannose 6-phosphate <=> 3-Deoxy-D-glycero-D-galacto-non-2-ulopyranosonate 9-phosphate. Phosphoenolpyruvate + D-Mannose 6-phosphate + H2O <=> 3-Deoxy-D-glycero-D-galacto-non-2-ulopyranosonate 9-phosphate + Orthophosphate (R11439, EC 2.5.1.132). Catalysed by sialic acid synthase: 107161705.
- 3-Deoxy-D-glycero-D-galacto-non-2-ulopyranosonate <=> CMP-3-deoxy-D-glycero-D-galacto-non-2-ulopyranosonate. CTP + 3-Deoxy-D-glycero-D-galacto-non-2-ulopyranosonate <=> Diphosphate + CMP-3-deoxy-D-glycero-D-galacto-non-2-ulopyranosonate (R11441, EC 2.7.7.92). Catalysed by N-acylneuraminate/3-deoxy-D-glycero-D-galacto-nononate cytidylyltransferase: Csas.
- UDP-glucuronate <=> UDP-D-xylose. UDP-glucuronate <=> UDP-D-xylose + CO2 (R01384, EC 4.1.1.35). Catalysed by UDP-glucuronate decarboxylase: 107164148.
- myo-Inositol <=> D-Glucuronate. myo-Inositol + Oxygen <=> D-Glucuronate + H2O (R01184, EC 1.13.99.1). Catalysed by inositol oxygenase: Miox (107166023).
- N-Acetyl-D-glucosamine <=> N-Acetyl-D-glucosamine 6-phosphate. ATP + N-Acetyl-D-glucosamine <=> ADP + N-Acetyl-D-glucosamine 6-phosphate (R01201, EC 2.7.1.59). Catalysed by N-acetylglucosamine kinase: Nagk (107171193).
- D-Mannose <=> D-Mannose 6-phosphate. ATP + D-Mannose <=> ADP + D-Mannose 6-phosphate (R01326, EC 2.7.1.1). Catalysed by hexokinase: 107161915, 107166019, 107166736, 107169917.
- L-Ornithine <=> Putrescine. L-Ornithine <=> Putrescine + CO2 (R00670, EC 4.1.1.17). Catalysed by ornithine decarboxylase: 107166354, 107172301.
- N-Acylsphingosine <=> Glucosylceramide. UDP-glucose + N-Acylsphingosine <=> UDP + Glucosylceramide (R01497, EC 2.4.1.80). Catalysed by ceramide glucosyltransferase: GlcT (107161385).
- Betaine aldehyde <=> Betaine. Betaine aldehyde + NAD+ + H2O <=> Betaine + NADH + 2 H+ (R02565, EC 1.2.1.8). Catalysed by aldehyde dehydrogenase family 7 member A1: Aldh7A1.
- Betaine aldehyde <=> Betaine. Betaine aldehyde + NADP+ + H2O <=> Betaine + NADPH + 2 H+ (R02566, EC 1.2.1.8). Catalysed by aldehyde dehydrogenase family 7 member A1: Aldh7A1.
- Lactosylceramide <=> Globotriaosylceramide. UDP-D-galactose + Lactosylceramide <=> UDP + Globotriaosylceramide (R05960, EC 2.4.1.228). Catalysed by lactosylceramide 4-alpha-galactosyltransferase: 107166115.
- Lc3Cer <=> Paragloboside. UDP-D-galactose + Lc3Cer <=> UDP + Paragloboside (R05977, EC 2.4.1.-). Catalysed by beta-1,4-galactosyltransferase 1: 107166054.
- Hexadecanoic acid <=> Palmitoyl-CoA. ATP + Hexadecanoic acid + CoA <=> AMP + Palmitoyl-CoA + Diphosphate (R01280, EC 6.2.1.3). Catalysed by long-chain-fatty-acid---CoA ligase: Acsl (107161363), 107168076; long-chain-fatty-acid---CoA ligase: 107161911.
- Ubiquinone + NADH + H+ => Ubiquinol + NAD+. Ubiquinone + NADH + H+ + 4 H+ <=> Ubiquinol + NAD+ + 4 H+ (R11945, EC 7.1.1.2). Catalysed by NADH-ubiquinone oxidoreductase chain 1: ND1 (17428420); NADH-ubiquinone oxidoreductase chain 2: ND2 (17428421); NADH-ubiquinone oxidoreductase chain 3: ND3 (17428414); NADH-ubiquinone oxidoreductase chain 4: ND4 (17428416); NADH-ubiquinone oxidoreductase chain 4L: ND4L (17428417); NADH-ubiquinone oxidoreductase chain 5: ND5 (17428415); NADH-ubiquinone oxidoreductase chain 6: ND6 (17428418); NADH dehydrogenase (ubiquinone) Fe-S protein 1: ND-75 (107173125); NADH dehydrogenase (ubiquinone) Fe-S protein 2: ND-49 (107170896); NADH dehydrogenase (ubiquinone) Fe-S protein 3: ND-30 (107165713); NADH dehydrogenase (ubiquinone) Fe-S protein 7: 107171011; NADH dehydrogenase (ubiquinone) Fe-S protein 8: ND-23 (107164981); NADH dehydrogenase (ubiquinone) flavoprotein 1: ND-51 (107162776); NADH dehydrogenase (ubiquinone) flavoprotein 2: ND-24 (107169711).
- Ubiquinone + Succinate <=> Ubiquinol + Fumarate (R13223, EC 1.3.5.1). Catalysed by succinate dehydrogenase (ubiquinone) flavoprotein subunit: SdhA; succinate dehydrogenase (ubiquinone) iron-sulfur subunit: 107169875.
- D-Ribose 5-phosphate <=> 5-Phospho-alpha-D-ribose 1-diphosphate. ATP + D-Ribose 5-phosphate <=> AMP + 5-Phospho-alpha-D-ribose 1-diphosphate (R01049, EC 2.7.6.1). Catalysed by ribose-phosphate pyrophosphokinase: Prps (107167693).
- (Glc)3 (GlcNAc)2 (Man)9 (PP-Dol)1 + Protein asparagine <=> Dolichyl diphosphate + (Glc)3 (GlcNAc)2 (Man)9 (Asn)1. Protein asparagine + G00008 <=> Dolichyl diphosphate + G00009 (R05976, EC 2.4.99.18). Catalysed by dolichyl-diphosphooligosaccharide---protein glycosyltransferase subunit 4: 107166039; dolichyl-diphosphooligosaccharide---protein glycosyltransferase: Stt3B (107163007), Stt3A (107168201); dolichyl-diphosphooligosaccharide---protein glycosyltransferase subunit 1 (ribophorin I): 107168696; dolichyl-diphosphooligosaccharide---protein glycosyltransferase subunit 2 (ribophorin II): OstDelta (107167423); dolichyl-diphosphooligosaccharide---protein glycosyltransferase subunit DAD1/OST2: Dad1 (107172907); dolichyl-diphosphooligosaccharide---protein glycosyltransferase subunit DDOST/WBP1: Ost48 (107164794).
- Malonyl-[acyl-carrier protein] + Hexadecanoyl-[acp] <=> 3-Oxostearoyl-[acp]. Hexadecanoyl-[acp] + Malonyl-[acyl-carrier protein] <=> 3-Oxostearoyl-[acp] + Acyl-carrier protein + CO2 (R07762, EC 2.3.1.179, 2.3.1.199). Catalysed by 3-oxoacyl-[acyl-carrier-protein] synthase II: 107162403; elongation of very long chain fatty acids protein 6: Baldspot (107163298).
- Tetradecanoyl-[acp] <=> Tetradecanoic acid. Tetradecanoyl-[acp] + H2O <=> Acyl-carrier protein + Tetradecanoic acid (R08159, EC 3.1.2.14). Catalysed by fatty acid synthase, animal type: 107162347, 107162355, 107162370, 107162813, FASN3, 107167281, 107172899, 107172901.
- Hexadecanoyl-[acp] <=> Hexadecanoic acid. Hexadecanoyl-[acp] + H2O <=> Acyl-carrier protein + Hexadecanoic acid (R01706, EC 2.3.1.85). Catalysed by fatty acid synthase, animal type: 107162347, 107162355, 107162370, 107162813, FASN3, 107167281, 107172899, 107172901.
- Hexadecanoic acid <=> Palmitoyl-CoA. Palmitoyl-CoA + H2O <=> CoA + Hexadecanoic acid (R01274, EC 3.1.2.22). Catalysed by palmitoyl-protein thioesterase: Ppt2 (107168959), Ppt1 (107169481).
- Retinol <=> Retinal. Retinol + NAD+ <=> Retinal + NADH + H+ (R02124, EC 1.1.1.1, 1.1.1.105). Catalysed by S-(hydroxymethyl)glutathione dehydrogenase / alcohol dehydrogenase: Fdh (107173845); all-trans-retinol dehydrogenase (NAD+): 107165563, 107166864, 107168849.
- Retinol <=> Retinal. Retinol + NADP+ <=> Retinal + NADPH + H+ (R08379, EC 1.1.1.300). Catalysed by dehydrogenase/reductase SDR family member 4: Dhrs4 (107168399); retinol dehydrogenase 12: 107171055, 107171967; retinol dehydrogenase 13: 107165426.
- Malonyl-CoA <=> Very-long-chain 3-oxoacyl-CoA. Very-long-chain acyl-CoA + Malonyl-CoA <=> Very-long-chain 3-oxoacyl-CoA + CO2 + CoA (R10825, EC 2.3.1.199). Catalysed by elongation of very long chain fatty acids protein 6: Baldspot; elongation of very long chain fatty acids protein 4: 107162281, 107162291, 107164108, 107165138, 107165310, 107168528; elongation of very long chain fatty acids protein 7: 107163743, 107164274, 107165252, 107169921.
- Acetoacetyl-CoA <=> Acetoacetate. Succinyl-CoA + Acetoacetate <=> Succinate + Acetoacetyl-CoA (R00410, EC 2.8.3.5). Catalysed by 3-oxoacid CoA-transferase: SCOT (107168031).
- Cholesterol <=> 7-Dehydrocholesterol. Cholesterol + Oxygen + NADH + H+ <=> 7-Dehydrocholesterol + NAD+ + 2 H2O (R11007, EC 1.14.19.21). Catalysed by cholesterol 7-desaturase: nvd (107165578).
